One subsystem of SRR9275246.asm1 (Gibbons-Lab/2021_microbiome_course_data), a genome-scale metabolic model of an organism or community that the file does not name: 5 reactions and 3 genes.
The model file names no subsystems; reactions are grouped by the subsystem or pathway that their identifiers have in BiGG, VMH, KEGG or MetaCyc, so a group may be only a fragment of its pathway.

1. Salicin 6-phosphate glucohydrolase
   H2O + Salicin 6-phosphate <-> 2-(Hydroxymethyl)phenol + Beta D glucose 6 phosphate  (cytosol)
   Genes: k141_25_8

2. Acetolactate synthase, EC 2.2.1.6
   H+ + Pyruvate + Thiamine diphosphate -> CO2 + Hydroxy ethyl Thiamin diphosphate  (cytosol)
   Genes: k141_7_23

3. FADH2 dehydrogenase (menaquinone 7 as acceptor)
   FADH2 + Menaquinone 7 -> FAD + Menaquinol 7  (cytosol)

4. Glyceraldehyde-3-phosphate dehydrogenase
   Glyceraldehyde 3-phosphate + NAD+ + Phosphate -> 3-Phospho-D-glyceroyl phosphate + NADH + H+  (cytosol)
   Genes: k141_30_203

5. D-ribulokinase (reversible)
   ATP + D-Ribulose -> ADP + D-Ribulose 5-phosphate + H+  (cytosol)

Genes: k141_25_8, k141_7_23, k141_30_203

Subsystem: Energy Production and Conversion